One subsystem of ModelinRefCondition_for (SystemsBioinformatics/cbmpy), a genome-scale metabolic model of an organism or community that the file does not name: 17 reactions.
The model file names no subsystems; reactions are grouped by the subsystem or pathway that their identifiers have in BiGG, VMH, KEGG or MetaCyc, so a group may be only a fragment of its pathway.

reaction | equation | compartment | EC | gene rule | PMID
CTP synthase (glutamine) | ATP + H2O + L-Glutamine + UTP => ADP + 2 H+ + Phosphate + L-Glutamate + CTP | cytosol | 6.3.4.2 | - | -
aspartate carbamoyltransferase | L-Aspartate + Carbamoyl phosphate => H+ + Phosphate + N-Carbamoyl-L-aspartate | cytosol | 2.1.3.2 | - | -
dihydroorotase | H2O + (S)-Dihydroorotate <=> H+ + N-Carbamoyl-L-aspartate | cytosol | 3.5.2.3 | - | -
adenylosuccinate lyase | (S)-2-[5-Amino-1-(5-phospho-D-ribosyl)imidazole-4-carboxamido]succinate <=> 5-Amino-1-(5-Phospho-D-ribosyl)imidazole-4-carboxamide + Fumarate | cytosol | 4.3.2.2 | - | -
phosphoribosylaminoimidazolecarboxamide formyltransferase | 5-Amino-1-(5-Phospho-D-ribosyl)imidazole-4-carboxamide + 10-Formyltetrahydrofolate <=> 5-Formamido-1-(5-phospho-D-ribosyl)imidazole-4-carboxamide + 5,6,7,8-Tetrahydrofolate | cytosol | 2.1.2.3 | - | -
IMP cyclohydrolase | H2O + IMP <=> 5-Formamido-1-(5-phospho-D-ribosyl)imidazole-4-carboxamide | cytosol | 2.1.2.3, 3.5.4.10 | - | -
phosphoribosylglycinamide formyltransferase | 10-Formyltetrahydrofolate + N1-(5-Phospho-D-ribosyl)glycinamide <=> H+ + 5,6,7,8-Tetrahydrofolate + N2-Formyl-N1-(5-phospho-D-ribosyl)glycinamide | cytosol | 2.1.2.2 | - | -
phosphoribosylformylglycinamidine synthase | ATP + H2O + L-Glutamine + N2-Formyl-N1-(5-phospho-D-ribosyl)glycinamide => ADP + H+ + Phosphate + L-Glutamate + 2-(Formamido)-N1-(5-phospho-D-ribosyl)acetamidine | cytosol | 6.3.5.3 | - | -
phosphoribosylaminoimidazole synthase | ATP + 2-(Formamido)-N1-(5-phospho-D-ribosyl)acetamidine => ADP + 2 H+ + Phosphate + 5-amino-1-(5-phospho-D-ribosyl)imidazole | cytosol | 6.3.3.1 | - | -
adenylsuccinate lyase | N6-(1,2-Dicarboxyethyl)-AMP <=> AMP + Fumarate | cytosol | 4.3.2.2 | - | -
IMP dehydrogenase | Nicotinamide adenine dinucleotide + H2O + IMP => H+ + Nicotinamide adenine dinucleotide - reduced + Xanthosine 5'-phosphate | cytosol | 1.1.1.205 | - | -
GMP synthase | ATP + Ammonium + Xanthosine 5'-phosphate => 2 H+ + Diphosphate + AMP + GMP | cytosol | 6.3.5.2 | - | -
GMP synthase | ATP + H2O + L-Glutamine + Xanthosine 5'-phosphate => 2 H+ + Diphosphate + L-Glutamate + AMP + GMP | cytosol | 6.3.5.2 | - | -
adenylosuccinate synthase | GTP + L-Aspartate + IMP => 2 H+ + Phosphate + N6-(1,2-Dicarboxyethyl)-AMP + GDP | cytosol | 6.3.4.4 | - | -
orotidine-5'-phosphate decarboxylase | H+ + Orotidine 5'-phosphate => CO2 + UMP | cytosol | 4.1.1.23 | - | -
orotate phosphoribosyltransferase | Diphosphate + Orotidine 5'-phosphate <=> 5-Phospho-alpha-D-ribose 1-diphosphate + Orotate | cytosol | 2.4.2.10 | - | -
glutamine phosphoribosyldiphosphate amidotransferase | H2O + L-Glutamine + 5-Phospho-alpha-D-ribose 1-diphosphate => Diphosphate + L-Glutamate + 5-Phospho-beta-D-ribosylamine | cytosol | 2.4.2.14 | - | -

Subsystem: Purine and Pyrimidine Biosynthesis